Cysteine Metabolism in an organism or community that the file does not name
Subsystem of GCF_039521305.1 (pascalaldo/bigg_models_data), a genome-scale metabolic model of an organism or community that the file does not name. It holds 5 reactions and 15 genes.
The model file names no subsystems; reactions are grouped by the subsystem or pathway that their identifiers have in BiGG, VMH, KEGG or MetaCyc, so a group may be only a fragment of its pathway.

1. Alanyl aminopeptidase (cys-gly) (AMPTASECG), EC 3.4.11.1, 3.4.11.2, 3.4.11.23, 3.4.13.-, 3.4.13.18
   Cys Gly + H2O => L-Cysteine + Glycine  (cytosol)
   Genes: CLOINNGCF_039521305_11040 or CLOINNGCF_039521305_21390 or CLOINNGCF_039521305_21525 or (CLOINNGCF_039521305_08585 and CLOINNGCF_039521305_21985)

2. Cysteine Desulfhydrase (CYSDS), EC 4.4.1.1, 4.4.1.28, 4.4.1.8
   L-Cysteine + H2O => Hydrogen sulfide + Ammonium + Pyruvate  (cytosol)
   Genes: CLOINNGCF_039521305_02745 or CLOINNGCF_039521305_03010 or CLOINNGCF_039521305_07425 or CLOINNGCF_039521305_21530

3. Cysteine synthase (CYSS), EC 2.5.1.47, 2.5.1.65
   O-Acetyl-L-serine + Hydrogen sulfide => Acetate + L-Cysteine + H+  (cytosol)
   Genes: CLOINNGCF_039521305_04130 or CLOINNGCF_039521305_04315 or CLOINNGCF_039521305_09665

4. Cysteine desulfurase (CYSDSF)
   L-Cysteine <=> L-Alanine + Sulfur  (cytosol)
   Genes: CLOINNGCF_039521305_11040

5. Serine O-acetyltransferase (SERAT), EC 2.3.1.30
   Acetyl-CoA + L-Serine <=> O-Acetyl-L-serine + Coenzyme A  (cytosol)
   Genes: CLOINNGCF_039521305_03055 or CLOINNGCF_039521305_04310 or CLOINNGCF_039521305_14645

Genes: CLOINNGCF_039521305_11040, CLOINNGCF_039521305_21390, CLOINNGCF_039521305_21525, CLOINNGCF_039521305_08585, CLOINNGCF_039521305_21985, CLOINNGCF_039521305_02745, CLOINNGCF_039521305_03010, CLOINNGCF_039521305_07425, CLOINNGCF_039521305_21530, CLOINNGCF_039521305_04130, CLOINNGCF_039521305_04315, CLOINNGCF_039521305_09665, CLOINNGCF_039521305_03055, CLOINNGCF_039521305_04310, CLOINNGCF_039521305_14645